One subsystem of AGORA2 Blautia hydrogenotrophica DSM 10507, a genome-scale metabolic model of Blautia hydrogenotrophica DSM 10507, version 2.01: 45 reactions and 22 genes.

reaction | equation | compartment | EC | gene rule | PMID
Adenylate Kinase | AMP + ATP <-> 2 ADP | cytosol | 2.7.4.3 | 476272.5.2264_17.peg | -
adenylate kinase (dTTP) | AMP + dTTP <-> ADP + dTDP | cytosol | - | 476272.5.2264_17.peg | -
Adentylate Kinase (GTP) | AMP + GTP <-> ADP + GDP | cytosol | 2.7.4.10, 2.7.4.4 | 476272.5.2264_17.peg | -
Adenylosuccinate Synthase | L-aspartate + GTP + IMP -> N6-(1,2-Dicarboxyethyl)-AMP + GDP + 2 proton + hydrogenphosphate | cytosol | 6.3.4.4 | 476272.5.2500.peg | -
3, 5-Bisphosphate Nucleotidase | Water + adenosine 3,5-bismonophosphate(4-) -> AMP + hydrogenphosphate | cytosol | 3.1.3.7, 3.1.3.97 | - | -
CTP Synthase (NH3) | ATP + Ammonium + UTP -> ADP + CTP + 2 proton + hydrogenphosphate | cytosol | 6.3.4.2 | 476272.5.peg.513 or 476272.5.peg.692 | -
adenylate kinase (CTP) | AMP + CTP <-> ADP + CDP | cytosol | - | 476272.5.2264_17.peg | -
Cytidylate Kinase (CMP) | ATP + CMP <-> ADP + CDP | cytosol | 2.7.4.14, 2.7.4.25 | 476272.5.peg.1496 or 476272.5.peg.201 or 476272.5.peg.2516 or 476272.5.peg.300 | -
ribonucleoside-triphosphate reductase (CTP) | CTP + Reduced thioredoxin -> dCTP + Water + Oxidized thioredoxin | cytosol | 1.17.4.2 | 476272.5.peg.2591 or 476272.5.peg.931 | -
adenylate kinase (dCTP) | AMP + dCTP <-> ADP + dCDP | cytosol | - | 476272.5.2264_17.peg | -
Cytidylate Kinase (dCMP) | ATP + dCMP <-> ADP + dCDP | cytosol | 2.7.4.13, 2.7.4.14, 2.7.4.25 | 476272.5.peg.1496 or 476272.5.peg.201 or 476272.5.peg.2516 or 476272.5.peg.300 | -
ATPcytidine 5-Phosphotransferase | ATP + Cytidine -> ADP + CMP + proton | cytosol | 2.7.1.213, 2.7.1.48 | 476272.5.peg.2544 | -
cytidine kinase (GTP) | Cytidine + GTP -> CMP + GDP + proton | cytosol | 2.7.1.213, 2.7.1.48 | 476272.5.peg.2544 | -
ITPcytidine 5-phosphotransferase | Cytidine + ITP(3-) -> CMP + proton + IDP(3-) | cytosol | 2.7.4.14 | 476272.5.peg.1496 or 476272.5.peg.201 or 476272.5.peg.2516 or 476272.5.peg.300 | -
UTPcytidine 5-phosphotransferase | Cytidine + UTP -> CMP + proton + UDP | cytosol | 2.7.1.48 | 476272.5.peg.2544 | -
Deoxyguanylate Kinase (dGMP:ATP) | ATP + dGMP <-> ADP + dGDP | cytosol | 2.7.4.12, 2.7.4.13, 2.7.4.8 | 476272.5.peg.1512 | -
adenylate kinase (dGTP) | AMP + dGTP <-> ADP + dGDP | cytosol | - | 476272.5.2264_17.peg | -
Deoxyuridine Phosphorylase | Deoxyuridine + hydrogenphosphate <-> 2-Deoxy-D-ribose 1-phosphate + uracil | cytosol | 2.4.2.1, 2.4.2.2, 2.4.2.3, 2.4.2.4 | 476272.5.peg.2166 | -
IMP Dehydrogenase | Water + IMP + Nicotinamide adenine dinucleotide -> proton + Nicotinamide adenine dinucleotide - reduced + Xanthosine 5-phosphate | cytosol | 1.1.1.205 | 476272.5.3015_19.peg | -
GMP Synthase | ATP + L-glutamine + Water + Xanthosine 5-phosphate -> AMP + L-glutamate + GMP + 2 proton + Diphosphate | cytosol | 6.3.5.2 | 476272.5.2425_17.peg | -
Guanylate Kinase (GMP:ATP) | ATP + GMP <-> ADP + GDP | cytosol | 2.7.4.8 | 476272.5.peg.1512 | -
guanylate kinase (GMPdATP) | dATP + GMP <-> dADP + GDP | cytosol | 2.7.4.8 | 476272.5.peg.1512 | -
adenylate kinase (dATP) | AMP + dATP <-> ADP + dADP | cytosol | - | 476272.5.2264_17.peg | -
ATP:AMP Phosphotransferase Ec:2.7.4.11 | ATP + dAMP(2-) <-> ADP + dADP | cytosol | 2.7.4.11 | 476272.5.peg.2264 | -
5-Nucleotidase (GMP) | GMP + Water -> Guanosine + hydrogenphosphate | cytosol | 3.1.3.5 | 476272.5.peg.1854 | -
Guanosine ribohydrolase | Guanosine + Water -> Guanine + D-ribose | cytosol | 3.2.2.1 | 476272.5.peg.3078 | -
5-Nucleotidase (XMP) | Water + Xanthosine 5-phosphate -> hydrogenphosphate + xanthosine | cytosol | 3.1.3.5 | 476272.5.peg.1854 | -
Purine-Nucleoside Phosphorylase (Xanthosine) | hydrogenphosphate + xanthosine <-> alpha-D-Ribose 1-phosphate + Xanthine | cytosol | 2.4.2.-, 2.4.2.1 | 476272.5.peg.2166 | -
Purine-Nucleoside Phosphorylase (Adenosine) | Adenosine + hydrogenphosphate <-> Adenine + alpha-D-Ribose 1-phosphate | cytosol | 2.4.2.1 | 476272.5.peg.2166 | -
Xanthosine hydrolase | Water + xanthosine -> D-ribose + Xanthine | cytosol | 3.2.2.8 | 476272.5.peg.3078 | -
Inosine hydrolase | Water + Inosine -> Hypoxanthine + D-ribose | cytosol | 3.2.2.8 | 476272.5.peg.3078 | -
5-Nucleotidase (dAMP) | dAMP(2-) + Water -> 2-deoxyadenosine + hydrogenphosphate | cytosol | 3.1.3.5, 3.1.3.89 | 476272.5.peg.1854 | -
5-Nucleotidase (AMP) | AMP + Water -> Adenosine + hydrogenphosphate | cytosol | 3.1.3.5 | 476272.5.peg.1854 | -
5-Nucleotidase (dGMP) | dGMP + Water -> Deoxyguanosine + hydrogenphosphate | cytosol | 3.1.3.5, 3.1.3.89 | 476272.5.peg.1854 | -
ribonucleoside-triphosphate reductase (ATP) | ATP + Reduced thioredoxin -> dATP + Water + Oxidized thioredoxin | cytosol | 1.17.4.2 | 476272.5.peg.2591 or 476272.5.peg.931 | -
ribonucleoside-triphosphate reductase (GTP) | GTP + Reduced thioredoxin -> dGTP + Water + Oxidized thioredoxin | cytosol | 1.17.4.2 | 476272.5.peg.2591 or 476272.5.peg.931 | -
Nucleoside triphosphate tripolyhydrolase | dGTP + Water -> Deoxyguanosine + triphosphate(5-) | cytosol | 3.1.5.1 | 476272.5.peg.1635 or 476272.5.peg.2539 | -
adenylate kinase (Inorganic triphosphate) | AMP + triphosphate(5-) <-> ADP + Diphosphate | cytosol | 2.7.4.3 | 476272.5.peg.2264 | -
ribonucleoside-triphosphate reductase (UTP) | Reduced thioredoxin + UTP -> dUTP + Water + Oxidized thioredoxin | cytosol | 1.17.4.2 | 476272.5.peg.2591 or 476272.5.peg.931 | -
adenylate kinase (dUTP) | AMP + dUTP <-> ADP + dUDP | cytosol | - | 476272.5.2264_17.peg | -
ATP:dUMP Phosphotransferase | ATP + dUMP <-> ADP + dUDP | cytosol | 3.2.1.18 | 476272.5.peg.2518 | -
Thymidylate Synthase | dUMP + 5,10-Methylenetetrahydrofolate -> 7,8-Dihydrofolate + dTMP | cytosol | 2.1.1.45 | 476272.5.663_20.peg | -
DTMP Kinase | ATP + dTMP -> ADP + dTDP | cytosol | 2.7.4.12, 2.7.4.13, 2.7.4.9 | - | -
UMP Kinase | ATP + UMP <-> ADP + UDP | cytosol | 2.7.4.14, 2.7.4.22, 2.7.4.4 | 476272.5.peg.2518 | -
Uridine triphosphate:AMP phosphotransferase | AMP + UTP <-> ADP + UDP | cytosol | 2.7.4.10 | 476272.5.2264_17.peg | -

Subsystem: Nucleotide interconversion